One subsystem of workspaceWorkingMsiModel25Aug (franciscozorrilla/Chalmers-iGEM2018), a genome-scale metabolic model of an organism or community that the file does not name: 82 reactions.

- m02000c + m02682c => m02039c + m02681c + m02951c. HMR_1846 (EC 2.8.2.14), no gene assigned.
- m01450c + m02039c + m02555c + m02630c => m01183r + m02040c + m02554c. HMR_1581 (EC 1.14.13.17), no gene assigned.
- m01183r + m02552c => m01182c + m02039c + m02553c. HMR_1584 (EC 1.1.1.181), no gene assigned.
- m01182c + m02039c + m02553c + m02630c => m01178c + m02040c + m02552c. HMR_1590 (EC 1.14.13.95), no gene assigned.
- m01178c + m02039c + m02555c => m01177c + m02554c. HMR_1595 (EC 1.3.1.3, 1.3.99.6), no gene assigned.
- m01177c + m02039c + m02555c => m01078c + m02554c. HMR_1599 (EC 1.1.1.50, 1.1.1.213), no gene assigned.
- m01078c + m02039c + m02555c + m02630c => m01090c + m02040c + m02554c. HMR_1604 (EC 1.14.13.15), no gene assigned.
- m01090c + m02552c => m00750c + m02039c + m02553c. HMR_1608 (EC 1.14.13.15), no gene assigned.
- m00750c + m02040c + m02552c => m00752c + m02039c + m02553c. HMR_1611 (EC 1.14.13.15), no gene assigned.
- m00752c + m01371c + m01597c => m00616c + m01334c + m02759c. HMR_1624 (EC 6.2.1.7), no gene assigned.
- m00616c => m00618m. HMR_1632 (EC 5.1.99.4), no gene assigned.
- m00618m + m02630c => m00749m + m02041c. Acyl Coenzyme A Oxidase (EC 1.3.3.6), no gene assigned.
- m00618m + m01803c + m02630c => m00749m + m01802c + 2 m02040c. HMR_1638 (EC 1.3.3.6), no gene assigned.
- m01371c + m02040c => m01285c + m02751c. HMR_1659 (EC 3.6.3.9), no gene assigned.
- m01514c + m02040c => m01445c + m01597c. HMR_1660 (EC 3.1.2.27), no gene assigned.
- m01445c + m02040c + m02554c => m00745c + m02039c + m02555c + m02630c. HMR_1831 (EC 1.14.13.17), no gene assigned.
- m00745c + m01371c + m01597c => m01334c + m01667c + m02759c. HMR_1832 (EC 6.2.1.7), no gene assigned.
- m00745c + m01986c <=> m01989c + m02040c. Glycodeoxycholate Amidohydrolase (EC 3.5.1.24), no gene assigned.
- m00756c + m02040c + m02552c => m00758c + m02039c + m02553c. HMR_1692 (EC 1.2.1.3), no gene assigned.
- m00758c + m01371c + m01597c => m00614c + m01334c + m02759c. HMR_1697 (EC 6.2.1.28, 6.2.1.7), no gene assigned.
- m00614c <=> m00617p. HMR_1703 (EC 5.1.99.4), no gene assigned.
- m00617p + m02630c => m00755p + m02041c. HMR_1704 (EC 1.17.99.3), no gene assigned.
- m00755p + m02040c => m00037p. 3Alpha, 7Alpha, 12Alpha-Trihydroxy-5Beta-Cholest-24-Enoyl Coenzyme A Hydratase (EC 4.2.1.107), no gene assigned.
- m00037p + m02552c => m00754p + m02039c + m02553c. HMR_1708 (EC 4.2.1.107), no gene assigned.
- m00754p + m01597c => m01434c + m02774c. HMR_1710 (EC 2.3.1.176, 2.3.1.154), no gene assigned.
- m01434c + m02040c => m01435c + m01597c. HMR_1718 (EC 3.1.2.2), no gene assigned.
- m01371c + m01435c + m01597c => m01334c + m01434c + m02759c. HMR_1726 (EC 6.2.1.7), no gene assigned.
- m01435c + m02039c + m02682c => m02681c + m02950c. HMR_1729 (EC 2.8.2.14), no gene assigned.
- m02040c + m02950c => m01435c + m02039c + m02946c. HMR_1730 (EC 3.1.6.2), no gene assigned.
- m00750c + m02039c + m02555c + m02630c => m00752c + m02040c + m02554c. HMR_1614 (EC 1.14.13.15), no gene assigned.
- m01182c + m02039c + m02555c => m01181c + m02554c. HMR_1673 (EC 1.3.1.3), no gene assigned.
- m01181c + m02039c + m02555c => m01095c + m02554c. HMR_1676 (EC 1.1.1.213, 1.1.1.50), no gene assigned.
- m01095c + m02039c + m02555c + m02630c => m01093c + m02040c + m02554c. Cholestanetriol 26-Monooxygenase (EC 1.14.13.15), no gene assigned.
- m01093c + m02552c => m00756c + m02039c + m02553c. HMR_1684 (EC 1.1.1.1, 1.14.13.15), no gene assigned.
- m00756c + m02039c + m02555c + m02630c => m00758c + m02040c + m02554c. HMR_1693 (EC 1.14.13.15), no gene assigned.
- m01095c + m02039c + m02555c + m02630c => m01094m + m02040c + m02554c. HMR_1687 (EC 1.14.13.15), no gene assigned.
- m01094m + m02552c => m00757m + m02039c + m02553c. HMR_1689 (EC 1.14.13.15), no gene assigned.
- m00757m + m02039c + m02555c + m02630c => m00758c + m02040c + m02554c. HMR_1691 (EC 1.14.13.15), no gene assigned.
- m01450c + m02039c + m02555c + m02630c => m00610c + m02040c + m02554c. Cholesterol 24-Hydroxylase (EC 1.14.13.98), no gene assigned.
- m00610c + m02039c + m02555c + m02630c => m01446c + m02040c + m02554c. 24-Hydroxycholesterol 7Alpha-Hydroxylase (EC 1.14.13.99), no gene assigned.
- m01446c + m02552c => m00978c + m02039c + m02553c. Cholest-5-Ene-3Beta, 7Alpha-Diol 3Beta-Dehydrogenase (EC 1.1.1.181), no gene assigned.
- m00978c + m02039c + m02555c + m02630c => m00976c + m02040c + m02554c. 7Alpha-Hydroxycholest-4-En-3-One 12Alpha-Hydroxylase (EC 1.14.13.95), no gene assigned.
- m00976c + m02039c + m02555c => m01081c + m02554c. Delta4-3-Oxosteroid 5Beta-Reductase (EC 1.3.1.3), no gene assigned.
- m01081c + m02039c + m02555c => m01077c + m02554c. 3Alpha-Hydroxysteroid 3-Dehydrogenase (Si-Specific) (EC 1.1.1.50), no gene assigned.
- m01077c + m02039c + m02555c + m02630c => m01076m + m02040c + m02554c. Cholestanetriol 26-Monooxygenase (EC 1.14.13.15), no gene assigned.
- m01076m + m02555c + m02630c => m00746m + m02039c + m02040c + m02554c. Cholestanetriol 26-Monooxygenase (EC 1.14.13.15), no gene assigned.
- m00746m + 3 m02039c + m02555c + m02630c => m02040c + m02554c + m02977c. Cholestanetriol 26-Monooxygenase (EC 1.14.13.15), no gene assigned.
- m01371c + m01597c + m02977c => m00615c + m01334c + m02040c + m02759c. Cholate Coenzyme A Ligase (EC 6.2.1.7), no gene assigned.
- m00615c => m00036m. Alpha-Methylacyl Coenzyme A Racemase (EC 5.1.99.4), no gene assigned.
- m00978c + m02039c + m02555c => m01083c + m02554c. Delta4-3-Oxosteroid 5Beta-Reductase (EC 1.3.1.3), no gene assigned.
- m01083c + m02039c + m02555c => m01080c + m02554c. 3Alpha-Hydroxysteroid 3-Dehydrogenase (Si-Specific) (EC 1.1.1.50), no gene assigned.
- m01080c + m02039c + m02555c + m02630c => m01079m + m02040c + m02554c. Cholestanetriol 26-Monooxygenase (EC 1.14.13.15), no gene assigned.
- m01079m + m02555c + m02630c => m00753m + m02039c + m02040c + m02554c. Cholestanetriol 26-Monooxygenase (EC 1.14.13.15), no gene assigned.
- m00753m + m02039c + m02555c + m02630c => m00742c + m02040c + m02554c. Cholestanetriol 26-Monooxygenase (EC 1.14.13.15), no gene assigned.
- m00742c + m01371c + m01597c + 2 m02039c => m00743c + m01334c + m02040c + m02759c. Cholate Coenzyme A Ligase (EC 6.2.1.7), no gene assigned.
- m00743c => m00037p. Alpha-Methylacyl Coenzyme A Racemase (EC 5.1.99.4), no gene assigned.
- m01450c + m02039c + m02555c + m02630c => m00625c + m02040c + m02554c. Cholestanetriol 26-Monooxygenase (EC 1.14.13.15), no gene assigned.
- m00625c + m02039c + m02555c + m02630c => m01448c + m02040c + m02554c. 25/26-Hydroxycholesterol 7Alpha-Hydroxylase (EC 1.14.13.100), no gene assigned.
- m01448c + m02552c => m00979c + m02039c + m02553c. Cholest-5-Ene-3Beta, 7Alpha-Diol 3Beta-Dehydrogenase (EC 1.1.1.181), no gene assigned.
- m01450c + m02039c + m02555c + m02630c => m00619r + m02040c + m02554c. HMR_1776 (EC 1.14.99.38), no gene assigned.
- m00619r + m02039c + m02555c + m02630c => m01447r + m02040c + m02554c. HMR_1777 (EC 1.14.13.100), no gene assigned.
- m01450c + m02039c + m02555c + m02630c => m00592r + m02040c + m02554c. Cholesterol 25-Hydroxylase (EC 1.14.99.38), no gene assigned.
- m00592r + m02552c => m01182c + m02039c + m02553c. 3Beta-Hydroxy-Delta5-Steroid Dehydrogenase (EC 1.1.1.145, 5.3.3.1), no gene assigned.
- m01450c + m02039c + m02555c + m02630c => m00623c + m02040c + m02554c. HMR_1784 (EC 1.14.99.38), no gene assigned.
- m00623c + m02552c => m00763m + m02039c + m02553c. HMR_1790 (EC 1.14.13.15), no gene assigned.
- m00763m + m02039c + m02555c + m02630c => m00764m + m02040c + m02554c. HMR_1792 (EC 1.14.13.15), no gene assigned.
- m00764m + m02039c + m02555c + m02630c => m00761m + m02040c + m02554c. HMR_1794 (EC 1.14.13.15), no gene assigned.
- m00761m + m02552c => m01180m + m02039c + m02553c. HMR_1796 (EC 1.14.13.15), no gene assigned.
- m00623c + m02039c + m02555c + m02630c => m01448c + m02040c + m02554c. HMR_1797 (EC 1.14.13.-), no gene assigned.
- m01448c + m02555c + m02630c => m00761m + m02039c + m02040c + m02554c. HMR_1800 (EC 1.14.13.15), no gene assigned.
- m01078c + m02039c + m02555c + m02630c => m01089r + m02040c + m02554c. HMR_1810 (EC 1.14.13.67), no gene assigned.
- m01089r + m02039c + m02555c + m02630c => m01087r + m02040c + m02554c. HMR_1811 (EC 1.14.13.15), no gene assigned.
- m01087r + m02552c => m00747r + m02039c + m02553c. HMR_1813 (EC 1.1.1.-), no gene assigned.
- m01089r + m02039c + m02555c + m02630c => m01085r + m02040c + m02554c. HMR_1815 (EC 1.14.13.67), no gene assigned.
- m01089r + m02039c + m02555c + m02630c => m01086r + m02040c + m02554c. HMR_1817 (EC 1.14.13.67), no gene assigned.
- m01089r + m02039c + m02555c + m02630c => m01088r + m02040c + m02554c. HMR_1819 (EC 1.14.13.67), no gene assigned.
- m00748m + m01597c => m01514c + m02774c. HMR_1652 (EC 2.3.1.16, 2.3.1.176), no gene assigned.
- m01628c + m02630c => m00918c. HMR_3908 (EC 1.13.11.20), no gene assigned.
- m00918c => m01596c + m02157c. HMR_3910 (EC 4.1.1.15, 4.1.1.29), no gene assigned.
- m01627c + m02630c <=> m02157c. HMR_4679 (EC 1.13.11.19), no gene assigned.
- 2 m00918c + m02630c => 2 m02350c. HMR_8063, no gene assigned.
- m02350c => m01596c + m02961c. HMR_8065 (EC 4.1.1.15, 4.1.1.29), no gene assigned.

Subsystem: Bile acid biosynthesis